Pelethenecus_faecipullorum_corn_gapFilled_adapted (ParkinsonLab/Chicken_microbiome): L-tryptophan degradation V (side chain pathway)
Organism: an organism or community that the file does not name
6 reactions and 3 genes.

- H2O + NAD + Acetaldehyde => 2 H+ + NADH + Acetate in the cytosol. Acetaldehyde:NAD+ oxidoreductase (EC 1.2.1.3, 1.1.1.70), encoded by k141_62_6360_7634. KEGG R00710; MetaNetX MNXR95749.
- 2 H+ + NADH + beta-Alanine <=> H2O + NAD + 3-Aminopropanal in the cytosol. 3-aminopropanal:NAD+ oxidoreductase (EC 1.2.1.3, 1.1.1.70), encoded by k141_62_6360_7634. KEGG R00904; MetaNetX MNXR95748.
- NAD + Glycerol <=> H+ + NADH + D-Glyceraldehyde in the cytosol. Glycerol:NAD+ oxidoreductase (EC 1.1.1.21, 1.1.1.139), encoded by k141_121_14547_15329 or k141_123_20084_17490. KEGG R01036; MetaNetX MNXR95709.
- H2O + NAD + Protocatechuatealdehyde <=> 2 H+ + NADH + Homoprotocatechuate in the cytosol. 3,4-Dihydroxyphenylacetaldehyde:NAD+ oxidoreductase (EC 1.2.1.3, 1.1.1.70), encoded by k141_62_6360_7634. KEGG R03300; MetaNetX MNXR94831.
- H2O + NAD + 3,4-Dihydroxymandelaldehyde <=> 2 H+ + NADH + Dihydroxymandelic acid in the cytosol. 3,4-Dihydroxymandelaldehyde:NAD+ oxidoreductase (EC 1.2.1.3, 1.1.1.70), encoded by k141_62_6360_7634. KEGG R04882; MetaNetX MNXR109188.
- H2O + NAD + 3-Methoxy-4-hydroxyphenylglycolaldehyde <=> 2 H+ + NADH + Vanillylmandelic acid in the cytosol. 3-Methoxy-4-hydroxyphenylglycolaldehyde:NAD+ oxidoreductase (EC 1.2.1.3, 1.1.1.70), encoded by k141_62_6360_7634. KEGG R04891; MetaNetX MNXR109196.

Genes: k141_62_6360_7634, k141_121_14547_15329, k141_123_20084_17490